Organism: Rattus norvegicus
Category: Metabolite Pathway / Metabolic
Propagated by homology from SMP0024919

## Summary
A triglyceride (TG, triacylglycerol, TAG, or triacylglyceride) is an ester derived from glycerol and three fatty acids. Triglycerides are the main constituents of body fat in humans and other animals, as well as vegetable fat. They are also present in the blood to enable the bidirectional transference of adipose fat and blood glucose from the liver, and are a major component of human skin oils. (Wikipedia) De novo biosynthesis of triglycerides is also known as the phosphatidic acid pathway, and it is mainly associated with the liver and adipose tissue. All membrane-localized enzymes are coloured dark green in the image. First, dihydroxyacetone phosphate (or glycerone phosphate) from glycolysis is used by the cytosolic enzyme glycerol-3-phosphate dehydrogenase [NAD(+)] to synthesize sn-glycerol 3-phosphate. Second, the mitochondrial outer membrane enzyme glycerol-3-phosphate acyltransferase esterifies an acyl-group to the sn-1 position of sn-glycerol 3-phosphate to form 1-acyl-sn-glycerol 3-phosphate (lysophosphatidic acid or LPA). The next three steps are localized to the endoplasmic reticulum membrane. The enzyme 1-acyl-sn-glycerol-3-phosphate acyltransferase converts LPA into phosphatidic acid (1,2-diacyl-sn-glycerol 3-phosphate) by esterifying an acyl-group to the sn-2 position of the glycerol backbone. Next, magnesium-dependent phosphatidate phosphatase catalyzes the conversion of phosphatidic acid into diacylglycerol. Last, the enzyme diacylglycerol O-acyltransferase synthesizes triacylglycerol from diacylglycerol and a fatty acyl-CoA.

## Reactions among these elements
1. Dihydroxyacetone phosphate + NADH => Glycerol 3-phosphate + NAD; catalysed by Glycerol-3-phosphate dehydrogenase [NAD(+)], cytoplasmic
2. Arachidonyl-CoA + Glycerol 3-phosphate => Coenzyme A + LysoPA(20:4(5Z,8Z,11Z,14Z)/0:0); catalysed by Glycerol-3-phosphate acyltransferase (Gpat2)
3. LysoPA(20:4(5Z,8Z,11Z,14Z)/0:0) + α-Linolenoyl-CoA => Coenzyme A + PA(20:4(5Z,8Z,11Z,14Z)/18:3(9Z,12Z,15Z)); catalysed by 1-Acyl-sn-glycerol-3-phosphate acyltransferase
4. PA(20:4(5Z,8Z,11Z,14Z)/18:3(9Z,12Z,15Z)) + Water => DG(20:4(5Z,8Z,11Z,14Z)/18:3(9Z,12Z,15Z)/0:0) + Phosphate; catalysed by Phosphatidate phosphatase
5. DG(20:4(5Z,8Z,11Z,14Z)/18:3(9Z,12Z,15Z)/0:0) + α-Linolenoyl-CoA => TG(20:4(5Z,8Z,11Z,14Z)/18:3(9Z,12Z,15Z)/18:3(9Z,12Z,15Z)) + Coenzyme A; catalysed by Diacylglycerol O-acyltransferase

## Proteins
Glycerol-3-phosphate dehydrogenase [NAD(+)], cytoplasmic (Gpd1, Q5I0F4)

## Metabolites
Arachidonyl-CoA; Coenzyme A; DG(20:4(5Z,8Z,11Z,14Z)/18:3(9Z,12Z,15Z)/0:0); Dihydroxyacetone phosphate; Glycerol 3-phosphate; Hydrogen Ion; LysoPA(20:4(5Z,8Z,11Z,14Z)/0:0); NAD; NADH; PA(20:4(5Z,8Z,11Z,14Z)/18:3(9Z,12Z,15Z)); Phosphate; TG(20:4(5Z,8Z,11Z,14Z)/18:3(9Z,12Z,15Z)/18:3(9Z,12Z,15Z)); Water; α-Linolenoyl-CoA

## References
PMID 15057822, PMID 22673903

Pathway: De Novo Triacylglycerol Biosynthesis TG(20:4(5Z,8Z,11Z,14Z)/18:3(9Z,12Z,15Z)/18:3(9Z,12Z,15Z)) (SMP0173483)